Pentose and glucuronate interconversions in Clostridiales genomosp. BVAB3 (strain UPII9-5)
Subsystem of Path2Models BMID000000141527, a genome-scale metabolic model of Clostridiales genomosp. BVAB3 (strain UPII9-5). It holds 3 reactions and 3 genes.
The model assigns no subsystems; reactions are grouped by the KEGG pathway of their KEGG reaction, so a group may be only a fragment of its pathway. Arrows are two-way because the pipeline did not curate directions.

reaction | equation | compartment | EC | gene rule | PMID
MNXR4653_i: D-Ribulose-5-phosphate 3-epimerase | D-xylulose 5-phosphate(2-) <=> D-ribulose 5-phosphate(2-) | intracellular | 5.1.3.1 | HMPREF0868_1147 | -
MNXR35620_i: ATP:D-xylulose 5-phosphotransferase | H(+) + D-xylulose 5-phosphate(2-) + ADP <=> ATP + D-Xylulose | intracellular | 2.7.1.17 | HMPREF0868_0277 | -
MNXR32596_i: D-xylose aldose-ketose-isomerase | D-xylose <=> D-Xylulose | intracellular | 5.3.1.5 | HMPREF0868_0276 | -